EMBL GEMs Serratia fonticola DSM 4576: Nitrogen metabolism
Organism: Serratia fonticola DSM 4576
16 reactions and 22 genes.
The model file names no subsystems; reactions are grouped by the subsystem or pathway that their identifiers have in BiGG, VMH, KEGG or MetaCyc, so a group may be only a fragment of its pathway.

1. 4-(2-Aminoethyl)-1,2-benzenediol:oxygen oxidoreductase(deaminating)(flavin-containing), EC 1.4.99.4
   Dopamine + H2O + O2 → 3,4-Dihydroxyphenylacetaldehyde + Hydrogen peroxide + Ammonium  (periplasm)
   Genes: tynA [WP_046808468_1]

2. Allantoinase, EC 3.5.2.5
   Allantoin + H2O → Allantoate + H+  (cytosol)
   Genes: allB [WP_024484433_1]

3. Carbamate kinase, EC 2.7.2.2
   ATP + CO2 + Ammonium ⇌ ADP + Carbamoyl phosphate + 2 H+  (cytosol)
   Genes: arcC [WP_024485739_1] or WN53_RS15040 [WP_024486346_1] or WN53_RS14710 [WP_046808088_1]

4. Cyanate aminohydrolase, EC 4.2.1.104
   Cyanate + 3 H+ + Bicarbonate → 2 CO2 + Ammonium  (cytosol)
   Genes: cynS [WP_024485976_1]

5. Carboxylic acid dissociation
   CO2 + H2O ⇌ Carbonic acid  (cytosol)
   Genes: WN53_RS17760 [WP_024484613_1]

6. NADH:flavorubredoxin oxidoreductase, EC 1.7.1.14
   H+ + Nicotinamide adenine dinucleotide - reduced + 2 Nitric oxide → H2O + Nitrous oxide + Nicotinamide adenine dinucleotide  (cytosol)
   Genes: norV [WP_024484755_1] and norW [WP_024484756_1]

7. Nitrous oxide reductase (nadh), EC 1.7.99.6
   H+ + Nitrous oxide + Nicotinamide adenine dinucleotide - reduced → H2O + Nicotinamide adenine dinucleotide + Nitrogen  (cytosol)
   Genes: hcp [WP_024486520_1]

8. Nitrate reductase (Ubiquinol-8)
   Ubiquinol-8 [cytosol] + Nitrate [periplasm] → Ubiquinone-8 [cytosol] + H2O [periplasm] + Nitrite [periplasm]
   Genes: (napB [WP_021178725_1] and napC [WP_024484507_1] and napA [WP_024484510_1]) or (napB [WP_021178725_1] and napC [WP_024484507_1] and napH [WP_024484508_1] and napG [WP_024484509_1] and napA [WP_024484510_1])

9. Nitrite Reductase (Ubiquinole-8, periplasm)
   3 Ubiquinol-8 [cytosol] + 2 H+ [periplasm] + Nitrite [periplasm] → 3 Ubiquinone-8 [cytosol] + 2 H2O [periplasm] + Ammonium [periplasm]
   Genes: nrfB [WP_024486114_1] and nrfC [WP_024486115_1] and nrfD [WP_024486116_1] and WP_099049964.1

10. Nitrite Reductase (Menaquinole-8, periplasm)
   3 Menaquinol 8 [cytosol] + 2 H+ [periplasm] + Nitrite [periplasm] → 3 Menaquinone 8 [cytosol] + 2 H2O [periplasm] + Ammonium [periplasm]
   Genes: nrfB [WP_024486114_1] and nrfC [WP_024486115_1] and nrfD [WP_024486116_1] and WP_099049964.1

11. Nitrate reductase (Menaquinol-8) (periplasm), EC 1.7.99.4
   Menaquinol 8 [cytosol] + Nitrate [periplasm] → Menaquinone 8 [cytosol] + H2O [periplasm] + Nitrite [periplasm]
   Genes: napB [WP_021178725_1] and napC [WP_024484507_1] and napA [WP_024484510_1]

12. Nitric oxide dioxygenase, EC 1.14.12.17
   Nicotinamide adenine dinucleotide - reduced + 2 Nitric oxide + 2 O2 → H+ + Nicotinamide adenine dinucleotide + 2 Nitrate  (cytosol)
   Genes: hmpA [WP_024484256_1]

13. Nitric oxide dioxygenase, EC 1.14.12.17
   Nicotinamide adenine dinucleotide phosphate - reduced + 2 Nitric oxide + 2 O2 → H+ + Nicotinamide adenine dinucleotide phosphate + 2 Nitrate  (cytosol)
   Genes: hmpA [WP_024484256_1]

14. Phenethylamine oxidase, EC 1.4.3.6
   H2O + O2 + Phenethylamine → Hydrogen peroxide + Ammonium + Phenylacetaldehyde  (periplasm)
   Genes: tynA [WP_046808468_1]

15. Tyramine:oxygen oxidoreductase(deaminating)(flavin-containing) (periplasm), EC 1.4.99.4
   H2O + O2 + Tyramine → 4-Hydroxyphenylacetaldehyde + Hydrogen peroxide + Ammonium  (periplasm)
   Genes: tynA [WP_046808468_1]

16. Ureidoglycolate hydrolase, EC 3.5.3.19
   2 H+ + H2O + (-)-Ureidoglycolate → CO2 + Glyoxylate + 2 Ammonium  (cytosol)
   Genes: WN53_RS13495 [WP_024483632_1] or WN53_RS14625 [WP_024484428_1]